A KEGG organism pathway
Organism: Escherichia coli O145:H28 RM13514 (EHEC) (Prokaryotes > Bacteria > Enterobacteria > Escherichia)
Derived from the reference map by orthology, which does not show that the pathway is active here.

[Reactions]
* L-Tyrosine => L-Tyrosyl-tRNA(Tyr). ATP + L-Tyrosine + tRNA(Tyr) <=> AMP + Diphosphate + L-Tyrosyl-tRNA(Tyr) (R02918, EC 6.1.1.1). Catalysed by tyrosyl-tRNA synthetase: tyrS (ECRM13514_2130).
* L-Alanine => L-Alanyl-tRNA. ATP + L-Alanine + tRNA(Ala) <=> AMP + Diphosphate + L-Alanyl-tRNA (R03038, EC 6.1.1.7). Catalysed by alanyl-tRNA synthetase: alaS (ECRM13514_3542).
* L-Arginine => L-Arginyl-tRNA(Arg). ATP + L-Arginine + tRNA(Arg) <=> AMP + Diphosphate + L-Arginyl-tRNA(Arg) (R03646, EC 6.1.1.19). Catalysed by arginyl-tRNA synthetase: argS (ECRM13514_2385).
* L-Asparagine => L-Asparaginyl-tRNA(Asn). ATP + L-Asparagine + tRNA(Asn) <=> AMP + Diphosphate + L-Asparaginyl-tRNA(Asn) (R03648, EC 6.1.1.22). Catalysed by asparaginyl-tRNA synthetase: asnC (ECRM13514_1036).
* L-Cysteine => L-Cysteinyl-tRNA(Cys). ATP + L-Cysteine + tRNA(Cys) <=> AMP + Diphosphate + L-Cysteinyl-tRNA(Cys) (R03650, EC 6.1.1.16). Catalysed by cysteinyl-tRNA synthetase: cysS (ECRM13514_0311).
* L-Glutamine => Glutaminyl-tRNA. ATP + L-Glutamine + tRNA(Gln) <=> AMP + Diphosphate + Glutaminyl-tRNA (R03652, EC 6.1.1.18). Catalysed by glutaminyl-tRNA synthetase: glnS (ECRM13514_0703).
* Glycine => Glycyl-tRNA(Gly). ATP + Glycine + tRNA(Gly) <=> AMP + Diphosphate + Glycyl-tRNA(Gly) (R03654, EC 6.1.1.14). Catalysed by glycyl-tRNA synthetase alpha chain: glyQ (ECRM13514_4557); glycyl-tRNA synthetase beta chain: glyS (ECRM13514_4556).
* L-Histidine => L-Histidyl-tRNA(His). ATP + L-Histidine + tRNA(His) <=> AMP + Diphosphate + L-Histidyl-tRNA(His) (R03655, EC 6.1.1.21). Catalysed by histidyl-tRNA synthetase: hisS (ECRM13514_3344).
* L-Isoleucine => L-Isoleucyl-tRNA(Ile). ATP + L-Isoleucine + tRNA(Ile) <=> AMP + Diphosphate + L-Isoleucyl-tRNA(Ile) (R03656, EC 6.1.1.5). Catalysed by isoleucyl-tRNA synthetase: ileS (ECRM13514_0025).
* L-Leucine => L-Leucyl-tRNA. ATP + L-Leucine + tRNA(Leu) <=> AMP + Diphosphate + L-Leucyl-tRNA (R03657, EC 6.1.1.4). Catalysed by leucyl-tRNA synthetase: leuS (ECRM13514_0666).
* L-Lysine => L-Lysyl-tRNA. ATP + L-Lysine + tRNA(Lys) <=> AMP + Diphosphate + L-Lysyl-tRNA (R03658, EC 6.1.1.6). Catalysed by lysyl-tRNA synthetase, class II: lysS (ECRM13514_3747), lysS_2 (ECRM13514_5346).
* L-Methionine => L-Methionyl-tRNA. ATP + L-Methionine + tRNA(Met) <=> AMP + Diphosphate + L-Methionyl-tRNA (R03659, EC 6.1.1.10). Catalysed by methionyl-tRNA synthetase: metG (ECRM13514_2829).
* L-Methionyl-tRNA + 10-Formyltetrahydrofolate <=> Tetrahydrofolate + N-Formylmethionyl-tRNA (R03940, EC 2.1.2.9). Catalysed by methionyl-tRNA formyltransferase: fmt (ECRM13514_4249).
* L-Phenylalanine => L-Phenylalanyl-tRNA(Phe). ATP + L-Phenylalanine + tRNA(Phe) <=> AMP + Diphosphate + L-Phenylalanyl-tRNA(Phe) (R03660, EC 6.1.1.20). Catalysed by phenylalanyl-tRNA synthetase alpha chain: pheS (ECRM13514_2211); phenylalanyl-tRNA synthetase beta chain: pheT (ECRM13514_2210).
* L-Proline => L-Prolyl-tRNA(Pro). ATP + L-Proline + tRNA(Pro) <=> AMP + Diphosphate + L-Prolyl-tRNA(Pro) (R03661, EC 6.1.1.15). Catalysed by prolyl-tRNA synthetase: proS (ECRM13514_0203).
* L-Serine => L-Seryl-tRNA(Ser). ATP + L-Serine + tRNA(Ser) <=> AMP + Diphosphate + L-Seryl-tRNA(Ser) (R03662, EC 6.1.1.11). Catalysed by seryl-tRNA synthetase: serS (ECRM13514_0999).
* L-Threonine => L-Threonyl-tRNA(Thr). ATP + L-Threonine + tRNA(Thr) <=> AMP + Diphosphate + L-Threonyl-tRNA(Thr) (R03663, EC 6.1.1.3). Catalysed by threonyl-tRNA synthetase: thrS (ECRM13514_2216).
* L-Tryptophan => L-Tryptophanyl-tRNA(Trp). ATP + L-Tryptophan + tRNA(Trp) <=> AMP + Diphosphate + L-Tryptophanyl-tRNA(Trp) (R03664, EC 6.1.1.2). Catalysed by tryptophanyl-tRNA synthetase: trpS (ECRM13514_4328).
* L-Valine => L-Valyl-tRNA(Val). ATP + L-Valine + tRNA(Val) <=> AMP + Diphosphate + L-Valyl-tRNA(Val) (R03665, EC 6.1.1.9). Catalysed by valyl-tRNA synthetase: valS (ECRM13514_5523).
* L-Aspartate => L-Aspartyl-tRNA(Asp). tRNA(Asp) + L-Aspartate + ATP <=> L-Aspartyl-tRNA(Asp) + Diphosphate + AMP (R05577, EC 6.1.1.12). Catalysed by aspartyl-tRNA synthetase: aspS (ECRM13514_2375).
* L-Glutamate => L-Glutamyl-tRNA(Glu). tRNA(Glu) + L-Glutamate + ATP <=> L-Glutamyl-tRNA(Glu) + Diphosphate + AMP (R05578, EC 6.1.1.17). Catalysed by glutamyl-tRNA synthetase: gltX (ECRM13514_3225).
* L-Serine => L-Seryl-tRNA(Sec). ATP + L-Serine + tRNA(Sec) <=> AMP + Diphosphate + L-Seryl-tRNA(Sec) (R08218, EC 6.1.1.11). Catalysed by seryl-tRNA synthetase: serS.
* L-Seryl-tRNA(Sec) => L-Selenocysteinyl-tRNA(Sec). L-Seryl-tRNA(Sec) + Selenophosphoric acid <=> L-Selenocysteinyl-tRNA(Sec) + Orthophosphate (R08219, EC 2.9.1.1). Catalysed by L-seryl-tRNA(Ser) seleniumtransferase: selA (ECRM13514_4584).

[Other genes on the map]
* alaV (ECRM13514_0212): tRNA-Ala [K14218]
* alaX (ECRM13514_3219): tRNA-Ala [K14218]
* alaY (ECRM13514_3220): tRNA-Ala [K14218]
* alaU (ECRM13514_4233): tRNA-Ala [K14218]
* argU (ECRM13514_0300): tRNA-Arg [K14219]
* argN (ECRM13514_1103): tRNA-Arg [K14219]
* argO (ECRM13514_1104): tRNA-Arg [K14219]
* ECRM13514_1441: tRNA-Arg [K14219]
* ECRM13514_1648: tRNA-Arg [K14219]
* ECRM13514_1808: tRNA-Arg [K14219]
* ECRM13514_2563: tRNA-Arg [K14219]
* argT (ECRM13514_3146): tRNA-Arg [K14219]
* argS (ECRM13514_3147): tRNA-Arg [K14219]
* argW (ECRM13514_3187): tRNA-Arg [K14219]
* argQ (ECRM13514_3535): tRNA-Arg [K14219]
* argZ (ECRM13514_3536): tRNA-Arg [K14219]
* argY (ECRM13514_3537): tRNA-Arg [K14219]
* argV (ECRM13514_3538): tRNA-Arg [K14219]
* argX (ECRM13514_4857): tRNA-Arg [K14219]
* ECRM13514_5213: tRNA-Arg [K14219]
* ECRM13514_5214: tRNA-Arg [K14219]
* asnT (ECRM13514_2593): tRNA-Asn [K14220]
* asnW (ECRM13514_2616): tRNA-Asn [K14220]
* asnU (ECRM13514_2618): tRNA-Asn [K14220]
* asnV (ECRM13514_2621): tRNA-Asn [K14220]
* ECRM13514_2692: tRNA-Asn [K14220]
* aspU (ECRM13514_0215): tRNA-Asp [K14221]
* aspV (ECRM13514_0227): tRNA-Asp [K14221]
* aspT (ECRM13514_4822): tRNA-Asp [K14221]
* cysT (ECRM13514_2468): tRNA-Cys [K14222]
* glnX (ECRM13514_0688): tRNA-Gln [K14223]
* glnV (ECRM13514_0689): tRNA-Gln [K14223]
* glnW (ECRM13514_0691): tRNA-Gln [K14223]
* glnU (ECRM13514_0692): tRNA-Gln [K14223]
* gltW (ECRM13514_3417): tRNA-Glu [K14224]
* gltU (ECRM13514_4819): tRNA-Glu [K14224]
* gluX (ECRM13514_4923): tRNA-Glu [K14224]
* gltT (ECRM13514_5089): tRNA-Glu [K14224]
* gltV (ECRM13514_5131): tRNA-Glu [K14224]
* glyW (ECRM13514_2469): tRNA-Gly [K14225]
* glyU (ECRM13514_3719): tRNA-Gly [K14225]
* glyT (ECRM13514_5098): tRNA-Gly [K14225]
* glyV (ECRM13514_5427): tRNA-Gly [K14225]
* glyX (ECRM13514_5428): tRNA-Gly [K14225]
* glyY (ECRM13514_5429): tRNA-Gly [K14225]
* hisR (ECRM13514_4858): tRNA-His [K14226]
* ileV (ECRM13514_0211): tRNA-Ile [K14227]
* ileU (ECRM13514_4234): tRNA-Ile [K14227]
* leuW (ECRM13514_0693): tRNA-Leu [K14228]
* leuZ (ECRM13514_2467): tRNA-Leu [K14228]
* leuU (ECRM13514_4133): tRNA-Leu [K14228]
* leuT (ECRM13514_4859): tRNA-Leu [K14228]
* leuX (ECRM13514_5532): tRNA-Leu [K14228]
* leuV (ECRM13514_5629): tRNA-Leu [K14228]
* leuS (ECRM13514_5630): tRNA-Leu [K14228]
* leuY (ECRM13514_5631): tRNA-Leu [K14228]
* lysT (ECRM13514_0767): tRNA-Lys [K14229]
* lysW (ECRM13514_0769): tRNA-Lys [K14229]
* lysY (ECRM13514_0771): tRNA-Lys [K14229]
* lysZ (ECRM13514_0772): tRNA-Lys [K14229]
* lysU (ECRM13514_0773): tRNA-Lys [K14229]
* lysV (ECRM13514_3231): tRNA-Lys [K14229]
* metU (ECRM13514_0690): tRNA-Met [K14230]
* metT (ECRM13514_0694): tRNA-Met [K14230]
* metR (ECRM13514_1102): tRNA-Met [K14230]
* ECRM13514_1440: tRNA-Met [K14230]
* ECRM13514_1647: tRNA-Met [K14230]
* ECRM13514_1807: tRNA-Met [K14230]
* ECRM13514_2564: tRNA-Met [K14230]
* metS (ECRM13514_3148): tRNA-Met [K14230]
* metQ (ECRM13514_3495): tRNA-Met [K14230]
* metW (ECRM13514_3678): tRNA-Met [K14230]
* metV (ECRM13514_3679): tRNA-Met [K14230]
* metX (ECRM13514_3964): tRNA-Met [K14230]
* metY (ECRM13514_4130): tRNA-Met [K14230]
* ECRM13514_5212: tRNA-Met [K14230]
* pheV (ECRM13514_3854): tRNA-Phe [K14231]
* pheU (ECRM13514_5398): tRNA-Phe [K14231]
* proL (ECRM13514_2953): tRNA-Pro [K14232]
* proK (ECRM13514_4535): tRNA-Pro [K14232]
* proM (ECRM13514_4860): tRNA-Pro [K14232]
* serW (ECRM13514_0987): tRNA-Ser [K14233]
* serT (ECRM13514_1147): tRNA-Ser [K14233]
* serX (ECRM13514_1316): tRNA-Ser [K14233]
* serU (ECRM13514_2591): tRNA-Ser [K14233]
* serV (ECRM13514_3539): tRNA-Ser [K14233]
* thrW (ECRM13514_0255): tRNA-Thr [K14234]
* ECRM13514_2691: tRNA-Thr [K14234]
* thrV (ECRM13514_4230): tRNA-Thr [K14234]
* thrU (ECRM13514_5096): tRNA-Thr [K14234]
* thrT (ECRM13514_5099): tRNA-Thr [K14234]
* trpT (ECRM13514_4823): tRNA-Trp [K14235]
* tyrV (ECRM13514_1597): tRNA-Tyr [K14236]
* tyrT (ECRM13514_1598): tRNA-Tyr [K14236]
* tyrU (ECRM13514_5097): tRNA-Tyr [K14236]
* valT (ECRM13514_0768): tRNA-Val [K14237]
* valZ (ECRM13514_0770): tRNA-Val [K14237]
* valV (ECRM13514_2160): tRNA-Val [K14237]
* valW (ECRM13514_2161): tRNA-Val [K14237]
* valU (ECRM13514_3227): tRNA-Val [K14237]
* valX (ECRM13514_3228): tRNA-Val [K14237]
* valY (ECRM13514_3229): tRNA-Val [K14237]
* valS (ECRM13514_3230): tRNA-Val [K14237]
* selC (ECRM13514_4668): tRNA-Sec [K14238]

Name of this pathway: Aminoacyl-tRNA biosynthesis - Escherichia coli O145:H28 RM13514 (EHEC)
KEGG pathway ecoo00970
Class: Genetic Information Processing > Translation
